Pyrimidine catabolism in Leuconostoc lactis KACC 91922
Subsystem of AGORA2 Leuconostoc lactis KACC 91922, a genome-scale metabolic model of Leuconostoc lactis KACC 91922, version 2.01. It holds 7 reactions and 6 genes.
Reactions are grouped by the subsystem they have in other AGORA2 strains.

- Cytidine + Water + proton → Ammonium + Uridine in the cytoplasm. Cytidine Deaminase (EC 3.5.4.5), encoded by g.241841.CDS.1494 or g.241841.CDS.62.
- dCMP + Water + proton → dUMP + Ammonium in the cytoplasm. dCMP deaminase irreversible, encoded by g.241841.CDS.358.
- dCTP + 2 Water → dUMP + Ammonium + Diphosphate in the cytoplasm. dCTP aminohydrolase (dUMP-forming), encoded by g.241841.CDS.1494.
- Deoxycytidine + Water + proton → Deoxyuridine + Ammonium in the cytoplasm. Deoxycytidine Deaminase (EC 3.5.4.5), encoded by g.241841.CDS.1494 or g.241841.CDS.62.
- dUTP + Water → dUMP + proton + Diphosphate in the cytoplasm. DUTP Diphosphatase (EC 3.6.1.-, 3.6.1.23, 3.6.1.9), encoded by g.241841.CDS.1061 or g.241841.CDS.1523.
- 5,6-dihydrouracil + Nicotinamide adenine dinucleotide → proton + Nicotinamide adenine dinucleotide - reduced + uracil in the cytoplasm. 5, 6-Dihydrouracil:NAD+ Oxidoreductase (EC 1.3.1.1), encoded by g.241841.CDS.383.
- proton + Nicotinamide adenine dinucleotide - reduced + Thymine → 5,6-dihydrothymine + Nicotinamide adenine dinucleotide in the cytoplasm. 5, 6-Dihydrothymine:NAD+ Oxidoreductase (EC 1.3.1.1), encoded by g.241841.CDS.383.

Genes: g.241841.CDS.1494, g.241841.CDS.62, g.241841.CDS.358, g.241841.CDS.1061, g.241841.CDS.1523, g.241841.CDS.383